E. coli iJR904 (bioasp/meneco-pp), a genome-scale metabolic model of an organism or community that the file does not name: subsystems with one or two reactions
The model file names no subsystems; reactions are grouped by the subsystem or pathway that their identifiers have in BiGG, VMH, KEGG or MetaCyc, so a group may be only a fragment of its pathway.

- acon-T + S-Adenosyl-L-methionine → E-3-carboxy-2-pentenedioate 6-methyl ester + S-Adenosyl-L-homocysteine in the cytosol. Trans-aconitate methyltransferase (EC 2.1.1.144), no gene assigned.
Subsystem: Alternate Carbon

- Allantoin + H2O → H+ + Allantoate in the cytosol. Allantoinase (EC 3.5.2.5), no gene assigned.
- Cyanate + 3 H+ + Bicarbonate → 2 CO2 + Ammonium in the cytosol. Cyanate aminohydrolase (EC 4.2.1.104), no gene assigned.
Subsystem: Nitrogen metabolism

- arg-L [extraorganism] + Ornithine [cytosol] ⇌ Ornithine [extraorganism] + arg-L [cytosol]. Arginine/ornithine antiporter, no gene assigned.
Subsystem: ARG transport

- ATP C10H12N5O13P3 + H2O → ADP C10H12N5O10P2 + H+ + Phosphate in the cytosol. ATP maintenance requirement (EC 3.6.1.15, 3.6.1.3, 3.6.1.5), no gene assigned.
Subsystem: Biomass and maintenance functions

- Betaine aldehyde + H2O + NAD+ → 2 H+ + Glycine betaine + NADH in the cytosol. Betaine-aldehyde dehydrogenase (EC 1.2.1.8), no gene assigned.
Subsystem: Glycine, serine and threonine metabolism

- Betaine aldehyde + H2O + NADP+ → 2 H+ + NADPH + Glycine betaine in the cytosol. Betaine-aldehyde dehydrogenase (EC 1.2.1.8), no gene assigned.
Subsystem: Alternate Carbon and Nitrogen source, Amines and Polyamines Metabolism

- O-Acetyl-L-serine + Hydrogen sulfide → Acetate + H+ + cys-L in the cytosol. Cysteine synthase (EC 2.5.1.47, 2.5.1.65), no gene assigned.
- 3'-Phosphoadenylyl sulfate + Reduced thioredoxin → Sulfite + 2 H+ + Oxidized thioredoxin + Adenosine 3',5'-bisphosphate in the cytosol. Phosphoadenylyl-sulfate reductase (thioredoxin) (EC 1.8.4.8), no gene assigned.
Subsystem: Cysteine Metabolism

- ATP C10H12N5O13P3 + 7 CoA + 6 FAD + 6 H2O + 6 NAD+ + Tetradecanoate (n-C14:0) → 6 H+ + 6 FADH2 + Diphosphate + AMP C10H12N5O7P + 7 Acetyl-CoA + 6 NADH in the cytosol. Fatty acid oxidation (tetradecanoate), no gene assigned.
- ATP C10H12N5O13P3 + 8 CoA + 7 FAD + 7 H2O + Hexadecanoate (n-C16:0) + 7 NAD+ → 7 H+ + 7 FADH2 + Diphosphate + AMP C10H12N5O7P + 8 Acetyl-CoA + 7 NADH in the cytosol. Fatty acid oxidation (n-C16:0), no gene assigned.
Subsystem: Fatty Acid Metabolism

- L-Glutamate 1-semialdehyde → 5-Amino-4-oxopentanoate in the cytosol. G1SATi, no gene assigned.
Subsystem: Heme synthesis

- ATP C10H12N5O13P3 + glu-L + Ammonium → ADP C10H12N5O10P2 + H+ + Phosphate + gln-L in the cytosol. Glutamine synthetase (EC 6.3.1.2), no gene assigned.
- glu-L + H+ → CO2 + 4-Aminobutanoate in the cytosol. Glutamate Decarboxylase (EC 4.1.1.15), no gene assigned.
Subsystem: Glutamate metabolism

- 2 Glyoxylate + H+ → CO2 + 2-Hydroxy-3-oxopropanoate in the cytosol. Glyoxalate carboligase (EC 4.1.1.47), no gene assigned.
- Glyoxylate + H+ + NADH → NAD+ + Glycolate C2H3O3 in the cytosol. Glycolate dehydrogenase (NAD) (EC 1.1.1.26, 1.1.1.29, 1.1.1.79), no gene assigned.
Subsystem: Glyoxylate Metabolism

- L-2-Amino-3-oxobutanoate + CoA → Glycine + Acetyl-CoA in the cytosol. GLYATi, no gene assigned.
- thr-L ⇌ Acetaldehyde + Glycine in the cytosol. THRAr, no gene assigned.
Subsystem: Glycine, serine, alanine, and threonine metabolism

- CO2 + H2O ⇌ H+ + Bicarbonate in the cytosol. HCO3 equilibration reaction (EC 4.2.1.1), no gene assigned.
Subsystem: Butanoate metabolism

- Hydrogen [cytosol] + 2 H+ [cytosol] + Menaquinone 8 [cytosol] → 2 H+ [extraorganism] + Menaquinol 8 [cytosol]. Hydrogenase (menaquinone8: 2 protons), no gene assigned.
Subsystem: Energy Metabolism

- Chorismate → Isochorismate in the cytosol. ICHORSi, no gene assigned.
Subsystem: Ubiquinone and other terpenoid-quinone biosynthesis

- 4.5 H+ [cytosol] + NADH [cytosol] + Ubiquinone-8 [cytosol] → 3.5 H+ [extraorganism] + NAD+ [cytosol] + Ubiquinol-8 [cytosol]. NADH dehydrogenase (ubiquinone-8 & 3.5 protons) (EC 1.6.5.3), no gene assigned.
Subsystem: Oxidoreduction of electron transfer metabolites

- ATP C10H12N5O13P3 [cytosol] + H2O [cytosol] + Ornithine [extraorganism] → ADP C10H12N5O10P2 [cytosol] + H+ [cytosol] + Phosphate [cytosol] + Ornithine [cytosol]. Ornithine transport via ABC system (EC 3.6.3.21), no gene assigned.
Subsystem: ORN transport

- H2O + O2 + Phenethylamine → Hydrogen peroxide + Ammonium + Phenylacetaldehyde in the cytosol. Phenethylamine oxidase (EC 1.4.3.21, 1.4.3.22, 1.4.3.4), no gene assigned.
Subsystem: Phenylalanine metabolism

- Undecaprenyl-diphospho-N-acetylmuramoyl-(N-acetylglucosamine)-L-ala-D-glu-meso-2,6-diaminopimeloyl-D-ala-D-ala → H+ + Peptidoglycan subunit of Escherichia coli + Undecaprenyl diphosphate in the cytosol. Peptidoglycan subunit synthesis, no gene assigned.
Subsystem: Peptidoglycan Metabolism

- 5-amino-1-(5-phospho-D-ribosyl)imidazole-4-carboxylate + asp-L + ATP C10H12N5O13P3 ⇌ ADP C10H12N5O10P2 + H+ + Phosphate + (S)-2-[5-Amino-1-(5-phospho-D-ribosyl)imidazole-4-carboxamido]succinate in the cytosol. PRASCS, no gene assigned.
Subsystem: Purine synthesis

- H+ [extraorganism] + L-Rhamnose [extraorganism] → H+ [cytosol] + L-Rhamnose [cytosol]. L-rhamnose transport via proton symport, no gene assigned.
Subsystem: Fructose and mannose metabolism

- Phosphoenolpyruvate [cytosol] + sbt-D [extraorganism] → D-Sorbitol 6-phosphate [cytosol] + Pyruvate [cytosol]. D-sorbitol transport via PEP:Pyr PTS, no gene assigned.
Subsystem: PEP-dependent transporter

- ATP C10H12N5O13P3 + H2O + Selenide → Selenophosphate + Phosphate + AMP C10H12N5O7P in the cytosol. Selenophosphate synthase (EC 2.7.9.3), no gene assigned.
Subsystem: Selenoamino acid metabolism

- ATP C10H12N5O13P3 [cytosol] + H2O [cytosol] + Succinate [extraorganism] → ADP C10H12N5O10P2 [cytosol] + Succinate [cytosol] + H+ [cytosol] + Phosphate [cytosol]. Succinate transport via ABC system, no gene assigned.
Subsystem: SUCC transport

- Fumarate [extraorganism] + Succinate [cytosol] ⇌ Succinate [extraorganism] + Fumarate [cytosol]. Succinate:fumarate antiporter, no gene assigned.
Subsystem: FUM transport

- ATP C10H12N5O13P3 + Thiamin ⇌ ADP C10H12N5O10P2 + H+ + Thiamin monophosphate in the cytosol. TMKr, no gene assigned.
Subsystem: Thiamine metabolism

- 2-Hydroxy-3-oxopropanoate + H+ + NADH → NAD+ + (R)-Glycerate in the cytosol. TRSAR, no gene assigned.
Subsystem: Glyoxylate and dicarboxylate metabolism